SRR9219961.asm1 (Gibbons-Lab/2021_microbiome_course_data): Transport of unknown mechanism
Organism: an organism or community that the file does not name
7 reactions and 1 gene.
The model file names no subsystems; reactions are grouped by the subsystem or pathway that their identifiers have in BiGG, VMH, KEGG or MetaCyc, so a group may be only a fragment of its pathway.

1. 4 Aminobenzoate mitochondrial transport via diffusion (4ABZt)
   4-Aminobenzoate [cytosol] <=> 4-Aminobenzoate [extracellular space]

2. Acetamide transport, extracellular (ADtr)
   Acetamide [extracellular space] => Acetamide [cytosol]

3. Release of biotin across the basolatral membrane (BTNTe)
   Biotin [cytosol] <=> Biotin [extracellular space]
   Genes: k141_242_68

4. DH23t
   2,3-Dihydroxybenzoate [cytosol] + H+ [cytosol] => 2,3-dihydroxybenzoate [extracellular space]

5. IBTOLt
   Isobutanol [cytosol] => Isobutanol [extracellular space]

6. Transport of (R)-Pantothenate (PNTOte)
   (R)-Pantothenate [extracellular space] <=> (R)-Pantothenate [cytosol]

7. Thiamine transprot (passive - red blood cell) (THMtrbc)
   Thiamin [extracellular space] <=> Thiamin [cytosol]